Microbial metabolism in diverse environments - Chryseotalea sp. WA131a
KEGG pathway chrw01120
Organism: Chryseotalea sp. WA131a (Prokaryotes > Bacteria > Bacteroidota > Chryseotalea)
Derived from the reference map by orthology, which does not show that the pathway is active here.
Only part of this genome's gene assignments is listed here.
Class: Pathway map

Pentose phosphate pathway, non-oxidative phase, fructose-6P => ribose-5P (module M00007, complete in this genome)
1) D-Fructose 6-phosphate + D-Glyceraldehyde 3-phosphate <=> D-Erythrose 4-phosphate + D-Xylulose 5-phosphate (R01067, EC 2.2.1.1). Catalysed by transketolase: KA713_11325, KA713_15995.
2) D-Erythrose 4-phosphate + D-Fructose 6-phosphate <=> Sedoheptulose 7-phosphate + D-Glyceraldehyde 3-phosphate. Sedoheptulose 7-phosphate + D-Glyceraldehyde 3-phosphate <=> D-Erythrose 4-phosphate + D-Fructose 6-phosphate (R08575, EC 2.2.1.2). Catalysed by transaldolase: fsa (KA713_04670).
3) Sedoheptulose 7-phosphate + D-Glyceraldehyde 3-phosphate <=> D-Ribose 5-phosphate + D-Xylulose 5-phosphate (R01641, EC 2.2.1.1). Catalysed by transketolase: KA713_11325, KA713_15995.
4) D-Xylulose 5-phosphate <=> D-Ribulose 5-phosphate. Reaction R01529.
5) D-Ribulose 5-phosphate <=> D-Ribose 5-phosphate. D-Ribose 5-phosphate <=> D-Ribulose 5-phosphate (R01056, EC 5.3.1.6). Catalysed by ribose 5-phosphate isomerase B: rpiB (KA713_14765).

Pentose phosphate pathway (Pentose phosphate cycle) (module M00004, partly present)
1) beta-D-Glucose 6-phosphate <=> D-Glucono-1,5-lactone 6-phosphate. Reaction R02736 or R10907.
2) D-Glucono-1,5-lactone 6-phosphate <=> 6-Phospho-D-gluconate. Reaction R02035.
3) 6-Phospho-D-gluconate <=> D-Ribulose 5-phosphate. 6-Phospho-D-gluconate + NADP+ <=> D-Ribulose 5-phosphate + CO2 + NADPH + H+ (R01528, EC 1.1.1.44). Catalysed by 6-phosphogluconate dehydrogenase: gnd (KA713_08740). Alternatively: 6-Phospho-D-gluconate + NAD+ <=> D-Ribulose 5-phosphate + CO2 + NADH + H+ (R10221, EC 1.1.1.343). Catalysed by 6-phosphogluconate dehydrogenase: gnd.
4) D-Ribulose 5-phosphate <=> D-Xylulose 5-phosphate. Reaction R01529.
5) From the product of step 3: D-Ribulose 5-phosphate <=> D-Ribose 5-phosphate. Reaction R01056 (rpiB), as in step 5 of module M00007.
6) D-Ribose 5-phosphate + D-Xylulose 5-phosphate <=> Sedoheptulose 7-phosphate + D-Glyceraldehyde 3-phosphate. Reaction R01641 (KA713_11325, KA713_15995), as in step 3 of module M00007.
7) Sedoheptulose 7-phosphate + D-Glyceraldehyde 3-phosphate <=> D-Erythrose 4-phosphate + D-Fructose 6-phosphate. Reaction R08575 (fsa), as in step 2 of module M00007.
8) D-Erythrose 4-phosphate + D-Xylulose 5-phosphate <=> D-Fructose 6-phosphate + D-Glyceraldehyde 3-phosphate. Reaction R01067 (KA713_11325, KA713_15995), as in step 1 of module M00007.
9) D-Fructose 6-phosphate <=> alpha-D-Glucose 6-phosphate. alpha-D-Glucose 6-phosphate <=> D-Fructose 6-phosphate (R13199, EC 5.3.1.9). Catalysed by glucose-6-phosphate isomerase: pgi (KA713_05315).
10) alpha-D-Glucose 6-phosphate <=> beta-D-Glucose 6-phosphate (R02739, EC 5.3.1.9). Catalysed by glucose-6-phosphate isomerase: pgi.

Further reactions
* Acetyl-CoA <=> Malonyl-CoA. ATP + Acetyl-CoA + HCO3- <=> ADP + Orthophosphate + Malonyl-CoA (R00742, EC 6.4.1.2). Catalysed by acetyl-CoA carboxylase, biotin carboxylase subunit: accC (KA713_01955); acetyl-CoA carboxylase biotin carboxyl carrier protein: accB (KA713_01950).
* (S)-Methylmalonyl-CoA <=> (R)-Methylmalonyl-CoA. (R)-Methylmalonyl-CoA <=> (S)-Methylmalonyl-CoA (R02765, EC 5.1.99.1). Catalysed by methylmalonyl-CoA/ethylmalonyl-CoA epimerase: mce (KA713_06550).
* (R)-Methylmalonyl-CoA <=> Succinyl-CoA (R00833, EC 5.4.99.2). Catalysed by methylmalonyl-CoA mutase: scpA (KA713_21790).
* 2-Hydroxymuconate semialdehyde <=> 2-Hydroxymuconate. 2-Hydroxymuconate semialdehyde + NAD+ + H2O <=> 2-Hydroxymuconate + NADH + H+ (R02762, EC 1.2.1.85). Catalysed by aminomuconate-semialdehyde/2-hydroxymuconate-6-semialdehyde dehydrogenase: KA713_12395.
* 2-Hydroxy-5-methyl-cis,cis-muconic semialdehyde <=> 2-Hydroxy-5-methyl-cis,cis-muconate. 2-Hydroxy-5-methyl-cis,cis-muconic semialdehyde + NAD+ + H2O <=> 2-Hydroxy-5-methyl-cis,cis-muconate + NADH + H+ (R05353, EC 1.2.1.85). Catalysed by aminomuconate-semialdehyde/2-hydroxymuconate-6-semialdehyde dehydrogenase: KA713_12395.
* Oxaloacetate <=> (S)-Malate. (S)-Malate + NAD+ <=> Oxaloacetate + NADH + H+ (R00342, EC 1.1.1.37). Catalysed by malate dehydrogenase: mdh (KA713_00560).
* Succinate <=> Succinyl-CoA. ATP + Succinate + CoA <=> ADP + Orthophosphate + Succinyl-CoA (R00405, EC 6.2.1.5). Catalysed by succinyl-CoA synthetase alpha subunit: sucD (KA713_18260); succinyl-CoA synthetase beta subunit: sucC (KA713_20725).
* (2S)-Ethylmalonyl-CoA <=> (2R)-Ethylmalonyl-CoA (R09979, EC 5.1.99.1). Catalysed by methylmalonyl-CoA/ethylmalonyl-CoA epimerase: mce.
* 2-Oxoglutarate <=> L-Glutamate. L-Glutamate + NADP+ + H2O <=> 2-Oxoglutarate + Ammonia + NADPH + H+ (R00248, EC 1.4.1.13, 1.4.1.4). Catalysed by glutamate dehydrogenase (NADP+): gdhA (KA713_14175); glutamate synthase (NADPH) large chain: gltB (KA713_15015).
* 3-Phospho-D-glyceroyl phosphate <=> D-Glyceraldehyde 3-phosphate. D-Glyceraldehyde 3-phosphate + Orthophosphate + NAD+ <=> 3-Phospho-D-glyceroyl phosphate + NADH + H+ (R01061, EC 1.2.1.12). Catalysed by glyceraldehyde 3-phosphate dehydrogenase (phosphorylating): gap (KA713_11500).
* D-Glyceraldehyde 3-phosphate + Glycerone phosphate <=> D-Fructose 1,6-bisphosphate. D-Fructose 1,6-bisphosphate <=> Glycerone phosphate + D-Glyceraldehyde 3-phosphate (R01068, EC 4.1.2.13). Catalysed by fructose-bisphosphate aldolase, class I: KA713_19690.
* D-Fructose 1,6-bisphosphate <=> D-Fructose 6-phosphate. D-Fructose 1,6-bisphosphate + H2O <=> D-Fructose 6-phosphate + Orthophosphate (R00762, EC 3.1.3.11). Catalysed by fructose-1,6-bisphosphatase I: fbp (KA713_05470).
* D-Erythrose 4-phosphate + Glycerone phosphate <=> Sedoheptulose 1,7-bisphosphate. Sedoheptulose 1,7-bisphosphate <=> Glycerone phosphate + D-Erythrose 4-phosphate (R01829, EC 4.1.2.13). Catalysed by fructose-bisphosphate aldolase, class I: KA713_19690.
* (S)-2-Hydroxyglutarate <=> 2-Oxoglutarate. (S)-2-Hydroxyglutarate + Quinone <=> 2-Oxoglutarate + Hydroquinone (R12217, EC 1.1.5.13). Catalysed by (S)-2-hydroxyglutarate dehydrogenase: lhgO (KA713_01555).
* 2-Phospho-D-glycerate <=> Phosphoenolpyruvate. 2-Phospho-D-glycerate <=> Phosphoenolpyruvate + H2O (R00658, EC 4.2.1.11). Catalysed by enolase 1/2/3: eno (KA713_12085).
* Phenylacetyl-CoA <=> 2-(1,2-Epoxy-1,2-dihydrophenyl)acetyl-CoA. Phenylacetyl-CoA + Oxygen + NADPH + H+ <=> 2-(1,2-Epoxy-1,2-dihydrophenyl)acetyl-CoA + H2O + NADP+ (R09838, EC 1.14.13.149). Catalysed by ring-1,2-phenylacetyl-CoA epoxidase subunit PaaA: paaA (KA713_06480); ring-1,2-phenylacetyl-CoA epoxidase subunit PaaD: paaJ (KA713_06500).
* (3S)-3-Hydroxyadipyl-CoA <=> 3-Oxoadipyl-CoA. (3S)-3-Hydroxyadipyl-CoA + NAD+ <=> 3-Oxoadipyl-CoA + NADH + H+ (R06941, EC 1.1.1.157). Catalysed by 3-hydroxybutyryl-CoA dehydrogenase: KA713_15575.
* Coenzyme M 7-mercaptoheptanoylthreonine-phosphate heterodisulfide <=> Coenzyme B + Coenzyme M. Coenzyme M 7-mercaptoheptanoylthreonine-phosphate heterodisulfide + Dihydromethanophenazine <=> Coenzyme B + Coenzyme M + Methanophenazine (R04540, EC 1.8.98.1). Catalysed by heterodisulfide reductase subunit D: KA713_12780.
* Acetate <=> Acetyl-CoA. ATP + Acetate + CoA <=> AMP + Diphosphate + Acetyl-CoA (R00235, EC 6.2.1.1). Catalysed by acetyl-CoA synthetase: acs (KA713_13410).
* 5,10-Methylenetetrahydrofolate <=> 5-Methyltetrahydrofolate. 5-Methyltetrahydrofolate + NAD+ <=> 5,10-Methylenetetrahydrofolate + NADH + H+ (R07168, EC 1.5.1.54). Catalysed by methylenetetrahydrofolate reductase (NADH): metF (KA713_04380).
* (2R)-3-Sulfolactate <=> 3-Sulfopyruvate. (2R)-3-Sulfolactate + NAD+ <=> 3-Sulfopyruvate + NADH + H+ (R07136, EC 1.1.1.37). Catalysed by malate dehydrogenase: mdh.
* L-Aspartate <=> 4-Phospho-L-aspartate. ATP + L-Aspartate <=> ADP + 4-Phospho-L-aspartate (R00480, EC 2.7.2.4). Catalysed by bifunctional aspartokinase / homoserine dehydrogenase 1: thrA (KA713_03010).
* D-Fructose 6-phosphate <=> D-Fructose 1,6-bisphosphate. ATP + D-Fructose 6-phosphate <=> ADP + D-Fructose 1,6-bisphosphate (R00756, EC 2.7.1.11). Catalysed by 6-phosphofructokinase 1: pfkA (KA713_05320).
* (S)-Malate <=> Oxaloacetate. (S)-Malate + Quinone <=> Oxaloacetate + Hydroquinone (R00361, EC 1.1.5.4). Catalysed by malate dehydrogenase (quinone): mqo (KA713_15065).
* Acetaldehyde <=> Acetate. Acetaldehyde + NAD+ + H2O <=> Acetate + NADH + H+ (R00710, EC 1.2.1.3). Catalysed by aldehyde dehydrogenase (NAD+): KA713_15010.
* Fumarate + Acetoacetate <=> 4-Fumarylacetoacetate. Acetoacetate + Fumarate <=> 4-Fumarylacetoacetate + H2O (R01364, EC 3.7.1.2). Catalysed by fumarylacetoacetase: fahA (KA713_19115).
* Pyruvate <=> Phosphoenolpyruvate. ATP + Pyruvate <=> ADP + Phosphoenolpyruvate (R00200, EC 2.7.1.40). Catalysed by pyruvate kinase: pyk (KA713_21690).
* Pyruvate <=> Acetyl-CoA. Pyruvate + CoA + NAD+ <=> Acetyl-CoA + CO2 + NADH + H+ (R00209, EC 1.2.1.104). Catalysed by pyruvate dehydrogenase E1 component subunit alpha: pdhA (KA713_11725); pyruvate dehydrogenase E1 component subunit beta: KA713_04210; dihydrolipoyl dehydrogenase: lpdA (KA713_12740), lpdA (KA713_19760); pyruvate dehydrogenase E2 component (dihydrolipoyllysine-residue acetyltransferase): KA713_21170.
* (S)-3-Hydroxybutanoyl-CoA <=> Acetoacetyl-CoA. (S)-3-Hydroxybutanoyl-CoA + NADP+ <=> Acetoacetyl-CoA + NADPH + H+ (R01976, EC 1.1.1.157). Catalysed by 3-hydroxybutyryl-CoA dehydrogenase: KA713_15575.
* L-Glutamate <=> L-Glutamine. 2 L-Glutamate + NADP+ <=> L-Glutamine + 2-Oxoglutarate + NADPH + H+ (R00114, EC 1.4.1.13). Catalysed by glutamate synthase (NADPH) large chain: gltB.
* 2-Oxoglutarate <=> Succinyl-CoA. 2-Oxoglutarate + CoA + NAD+ <=> Succinyl-CoA + CO2 + NADH + H+ (R08549, EC 1.2.1.105). Catalysed by 2-oxoglutarate dehydrogenase E1 component: KA713_19740; dihydrolipoyl dehydrogenase: lpdA.
* 3-Phospho-D-glycerate <=> 3-Phosphonooxypyruvate. 3-Phospho-D-glycerate + NAD+ <=> 3-Phosphonooxypyruvate + NADH + H+ (R01513, EC 1.1.1.95). Catalysed by D-3-phosphoglycerate dehydrogenase / 2-oxoglutarate reductase: serA (KA713_05700).
* D-Glyceraldehyde 3-phosphate <=> 3-Phospho-D-glycerate. D-Glyceraldehyde 3-phosphate + NADP+ + H2O <=> 3-Phospho-D-glycerate + NADPH + H+ (R01058, EC 1.2.1.9). Catalysed by glyceraldehyde-3-phosphate dehydrogenase (NADP+): KA713_17330.
* alpha-D-Glucose 6-phosphate <=> beta-D-Fructose 6-phosphate (R02740, EC 5.3.1.9). Catalysed by glucose-6-phosphate isomerase: pgi.
* Homogentisate <=> 4-Maleylacetoacetate. Homogentisate + Oxygen <=> 4-Maleylacetoacetate (R02519, EC 1.13.11.5). Catalysed by homogentisate 1,2-dioxygenase: KA713_11850.
* D-Gluconic acid <=> 6-Phospho-D-gluconate. ATP + D-Gluconic acid <=> ADP + 6-Phospho-D-gluconate (R01737, EC 2.7.1.12). Catalysed by gluconokinase: KA713_08725.
* O-Succinyl-L-homoserine + Hydrogen sulfide <=> L-Homocysteine + Succinate (R01288, EC 2.5.1.48, 2.5.1.-). Catalysed by cystathionine gamma-synthase: KA713_14320; O-succinylhomoserine sulfhydrylase: KA713_04775.
* D-Fructose 1-phosphate <=> Glycerone phosphate. D-Fructose 1-phosphate <=> Glycerone phosphate + D-Glyceraldehyde (R02568, EC 4.1.2.13). Catalysed by fructose-bisphosphate aldolase, class I: KA713_19690.
* beta-D-Glucose <=> beta-D-Glucose 6-phosphate. ATP + beta-D-Glucose <=> ADP + beta-D-Glucose 6-phosphate (R01600, EC 2.7.1.2). Catalysed by glucokinase: KA713_05325.
* alpha-D-Glucose <=> alpha-D-Glucose 6-phosphate. ATP + alpha-D-Glucose <=> ADP + alpha-D-Glucose 6-phosphate (R01786, EC 2.7.1.2). Catalysed by glucokinase: KA713_05325.
* Butanoyl-CoA <=> Crotonoyl-CoA. Butanoyl-CoA + FAD <=> FADH2 + Crotonoyl-CoA (R01175, EC 1.3.8.1). Catalysed by butyryl-CoA dehydrogenase: KA713_17115.
* Pyridoxamine <=> Pyridoxal. Pyridoxamine + H2O + Oxygen <=> Pyridoxal + Ammonia + Hydrogen peroxide (R01710, EC 1.4.3.5). Catalysed by pyridoxamine 5'-phosphate oxidase: pdxH (KA713_04110).
* Pyridoxine <=> Pyridoxal. Pyridoxine + Oxygen <=> Pyridoxal + Hydrogen peroxide (R01711, EC 1.4.3.5). Catalysed by pyridoxamine 5'-phosphate oxidase: pdxH.
* O-Phospho-L-homoserine <=> L-Threonine. O-Phospho-L-homoserine + H2O <=> L-Threonine + Orthophosphate (R01466, EC 4.2.3.1). Catalysed by threonine synthase: thrC (KA713_03000).
* L-Homoserine <=> L-Aspartate 4-semialdehyde. L-Homoserine + NAD+ <=> L-Aspartate 4-semialdehyde + NADH + H+ (R01773, EC 1.1.1.3). Catalysed by bifunctional aspartokinase / homoserine dehydrogenase 1: thrA.
* L-Homoserine <=> L-Aspartate 4-semialdehyde. L-Homoserine + NADP+ <=> L-Aspartate 4-semialdehyde + NADPH + H+ (R01775, EC 1.1.1.3). Catalysed by bifunctional aspartokinase / homoserine dehydrogenase 1: thrA.
* L-Homoserine <=> O-Succinyl-L-homoserine. Succinyl-CoA + L-Homoserine <=> CoA + O-Succinyl-L-homoserine (R01777, EC 2.3.1.46). Catalysed by homoserine O-acetyltransferase/O-succinyltransferase: metX (KA713_12720).
* D-Allose 6-phosphate <=> D-Allulose 6-phosphate (R09030, EC 5.3.1.6). Catalysed by ribose 5-phosphate isomerase B: rpiB.
* 3-Hydroxy-3-(4-methylpent-3-en-1-yl)glutaryl-CoA <=> 7-Methyl-3-oxo-6-octenoyl-CoA. 3-Hydroxy-3-(4-methylpent-3-en-1-yl)glutaryl-CoA <=> 7-Methyl-3-oxo-6-octenoyl-CoA + Acetate (R08090, EC 4.1.3.4). Catalysed by hydroxymethylglutaryl-CoA lyase: KA713_20785.
* 2,3,4,5-Tetrahydrodipicolinate <=> (2S,4S)-4-Hydroxy-2,3,4,5-tetrahydrodipicolinate. 2,3,4,5-Tetrahydrodipicolinate + NAD+ + H2O <=> (2S,4S)-4-Hydroxy-2,3,4,5-tetrahydrodipicolinate + NADH + H+ (R04198, EC 1.17.1.8). Catalysed by 4-hydroxy-tetrahydrodipicolinate reductase: dapB (KA713_08460).
* 2,3,4,5-Tetrahydrodipicolinate <=> (2S,4S)-4-Hydroxy-2,3,4,5-tetrahydrodipicolinate. 2,3,4,5-Tetrahydrodipicolinate + NADP+ + H2O <=> (2S,4S)-4-Hydroxy-2,3,4,5-tetrahydrodipicolinate + NADPH + H+ (R04199, EC 1.17.1.8). Catalysed by 4-hydroxy-tetrahydrodipicolinate reductase: dapB.
* Protoanemonin <=> cis-Acetylacrylate. Protoanemonin + H2O <=> cis-Acetylacrylate (R05510, EC 3.1.1.45). Catalysed by carboxymethylenebutenolidase: KA713_14380.
* N-Succinyl-LL-2,6-diaminoheptanedioate <=> N-Succinyl-2-L-amino-6-oxoheptanedioate. N-Succinyl-LL-2,6-diaminoheptanedioate + 2-Oxoglutarate <=> N-Succinyl-2-L-amino-6-oxoheptanedioate + L-Glutamate (R04475, EC 2.6.1.17). Catalysed by acetylornithine/N-succinyldiaminopimelate aminotransferase: KA713_05570.
* cis-4-Carboxymethylenebut-2-en-4-olide <=> 2-Maleylacetate. cis-4-Carboxymethylenebut-2-en-4-olide + H2O <=> 2-Maleylacetate (R03893, EC 3.1.1.45). Catalysed by carboxymethylenebutenolidase: KA713_14380.
* Chloroacetaldehyde <=> Chloroacetic acid. Chloroacetaldehyde + NAD+ + H2O <=> Chloroacetic acid + NADH + H+ (R05286, EC 1.2.1.3). Catalysed by aldehyde dehydrogenase (NAD+): KA713_15010.
* trans-3-Chloroallyl aldehyde <=> trans-3-Chloroacrylic acid. trans-3-Chloroallyl aldehyde + H2O <=> trans-3-Chloroacrylic acid + 2 H+ (R05237, EC 1.2.1.3). Catalysed by aldehyde dehydrogenase (NAD+): KA713_15010.
* cis-3-Chloroallyl aldehyde <=> cis-3-Chloroacrylic acid. cis-3-Chloroallyl aldehyde + H2O <=> cis-3-Chloroacrylic acid + 2 H+ (R05238, EC 1.2.1.3). Catalysed by aldehyde dehydrogenase (NAD+): KA713_15010.
* cis-2-Chloro-4-carboxymethylenebut-2-en-1,4-olide <=> 2-Chloromaleylacetate. cis-2-Chloro-4-carboxymethylenebut-2-en-1,4-olide + H2O <=> 2-Chloromaleylacetate (R05511, EC 3.1.1.45). Catalysed by carboxymethylenebutenolidase: KA713_14380.
* trans-4-Carboxymethylenebut-2-en-4-olide <=> 2-Maleylacetate. trans-4-Carboxymethylenebut-2-en-4-olide + H2O <=> 2-Maleylacetate (R06838, EC 3.1.1.45). Catalysed by carboxymethylenebutenolidase: KA713_14380.
* 2,5-Dichloro-carboxymethylenebut-2-en-4-olide <=> 2,5-Dichloro-4-oxohex-2-enedioate. 2,5-Dichloro-carboxymethylenebut-2-en-4-olide + H2O <=> 2,5-Dichloro-4-oxohex-2-enedioate (R06835, EC 3.1.1.45). Catalysed by carboxymethylenebutenolidase: KA713_14380.
* Trinitrotoluene <=> 4-Hydroxylamino-2,6-dinitrotoluene. Trinitrotoluene + 2 NADPH + 2 H+ <=> 4-Hydroxylamino-2,6-dinitrotoluene + 2 NADP+ + H2O (R08014, EC 1.-.-.-). Catalysed by N-ethylmaleimide reductase: KA713_02755.
* 2,4-Diamino-6-nitrotoluene <=> 2,4-Diamino-6-hydroxylaminotoluene (R08034, EC 1.12.99.6). Catalysed by uptake hydrogenase small subunit: KA713_06200.
* Trinitrotoluene <=> 4-Hydroxylamino-2,6-dinitrotoluene. Trinitrotoluene + 2 NADH + 2 H+ <=> 4-Hydroxylamino-2,6-dinitrotoluene + 2 NAD+ + H2O (R08017, EC 1.-.-.-). Catalysed by N-ethylmaleimide reductase: KA713_02755.
* Trinitrotoluene <=> 2-Hydroxylamino-4,6-dinitrotoluene. Trinitrotoluene + 2 NADH + 2 H+ <=> 2-Hydroxylamino-4,6-dinitrotoluene + 2 NAD+ + H2O (R08042, EC 1.-.-.-). Catalysed by N-ethylmaleimide reductase: KA713_02755.
* 5-Fluoromuconolactone <=> 2-Maleylacetate. 5-Fluoromuconolactone + H2O <=> 2-Maleylacetate + Hydrofluoric acid (R08120, EC 3.1.1.45). Catalysed by carboxymethylenebutenolidase: KA713_14380.
* 4-Fluoromuconolactone <=> 2-Maleylacetate. 4-Fluoromuconolactone + H2O <=> 2-Maleylacetate + Hydrofluoric acid (R08121, EC 3.1.1.45). Catalysed by carboxymethylenebutenolidase: KA713_14380.
* 2,3,5-Trichlorodienelactone <=> 2,3,5-Trichloromaleylacetate. 2,3,5-Trichlorodienelactone + H2O <=> 2,3,5-Trichloromaleylacetate (R09136, EC 3.1.1.45). Catalysed by carboxymethylenebutenolidase: KA713_14380.
* 3-Chloro-2-methyldienelactone <=> 3-Chloro-2-methylmaleylacetate. 3-Chloro-2-methyldienelactone + H2O <=> 3-Chloro-2-methylmaleylacetate (R09220, EC 3.1.1.45). Catalysed by carboxymethylenebutenolidase: KA713_14380.
* 2-Chloro-5-methyl-cis-dienelactone <=> 2-Chloro-5-methylmaleylacetate. 2-Chloro-5-methyl-cis-dienelactone + H2O <=> 2-Chloro-5-methylmaleylacetate (R09222, EC 3.1.1.45). Catalysed by carboxymethylenebutenolidase: KA713_14380.

Modules complete in this genome
* Pentose phosphate pathway, non-oxidative phase, fructose-6P => ribose-5P (M00007)
